Oxidative phosphorylation in an organism or community that the file does not name
Subsystem of iWV1213 (ModelSEED/ModelSEEDDatabase), a genome-scale metabolic model of an organism or community that the file does not name. It holds 20 reactions and 96 genes.

reaction | equation | compartment | EC | gene rule | PMID
r242 | diphosphate → 2 phosphate | cytoplasm | 3.6.1.1 | MC106515 or MC164214 or MC190555 or MC155320 | -
r243 | ATP + H2O → ADP + phosphate | cytoplasm | 3.6.4.1, 3.6.1.3 | MC154518 or MC51513 or MC151329 or MC152336 or MC148102 or MC179665 or MC32382 | -
r244 | H2O + ATP → phosphate + ADP | mitochondrion | 3.6.4.1, 3.6.1.3 | MC152392 | -
r245 | NADH [mitochondrion] + ubiquinone [mitochondrion] + 4 H(+) [mitochondrion] → NAD(+) [mitochondrion] + ubiquinol [mitochondrion] + 4 H(+) [cytoplasm] | several | 1.6.5.3, 1.6.99.3 | MC144857 and MC151217 and MC151220 and MC151225 and MC151229 and MC154692 and MC154765 and MC155447 and MC157362 and 48654 and MC90140 | -
r246 | ATP [cytoplasm] + H2O [cytoplasm] + 3.87 H(+) [cytoplasm] → ADP [cytoplasm] + phosphate [cytoplasm] + 3.87 H(+) [extracellular] | several | 3.6.3.6 | MC89842 or MC138520 or MC113746 | -
r247 | H2O [mitochondrion] + ATP [mitochondrion] + 3.87 H(+) [mitochondrion] → phosphate [mitochondrion] + ADP [mitochondrion] + 3.87 H(+) [cytoplasm] | several | 3.6.3.6 | MC89842 or MC138520 or MC113746 | -
r251 | ubiquinone [cytoplasm] + FADH2 [mitochondrion] → ubiquinol [cytoplasm] + FAD [mitochondrion] | several | 1.5.5.1 | MC151049 | -
r254 | 2 ferrocytochrome c [periplasm] + 0.5 oxygen [periplasm] + 4 H(+) [periplasm] → H2O [periplasm] + 4 H(+) [cytoplasm] + 2 ferricytochrome c [periplasm] | several | 1.9.3.1 | MC151146 or MC142188 or MC151227 or MC150244 | -
r255 | 3'-phospho-5'-adenylyl sulfate + thioredoxin dithiol → thioredoxin disulfide + sulfite + adenosine 3',5'-bisphosphate | cytoplasm | 1.8.4.8 | MC138684 or MC113014 | -
r256 | 3 NADPH + sulfite → 3 H2O + 3 NADP(+) + H2S | cytoplasm | 1.8.1.2 | MC39129 or MC136063 | -
r257 | 3 NADPH + sulfite → 3 H2O + 3 NADP(+) + H2S | mitochondrion | 1.8.1.2 | MC155309 | -
r258 | H2O + oxygen + sulfite → sulfate + hydrogen peroxide | extracellular | 1.8.3.1 | MC108767 | -
r259 | phosphate [mitochondrion] + ADP [mitochondrion] + 3.87 H(+) [cytoplasm] → H2O [mitochondrion] + ATP [mitochondrion] + 3.87 H(+) [mitochondrion] | several | 3.6.3.14 | MC72589 or MC156306 or MC154376 or MC154894 or MC51865 or MC157014 or MC157176 or MC28521 or MC172750 or MC156788 or MC106834 or MC155978 or MC155977 or MC170328 or MC176847 or MC156695 or MC135464 or MC156121 or MC155360 or MC184805 or MC156495 or MC33882 or MC157117 or MC73240 or MC155281 or MC156899 or MC156564 or MC155027 or MC156773 or MC156370 or MC157102 or MC185539 or MC156830 or MC156135 | -
r260 | ADP [cytoplasm] + phosphate [cytoplasm] + H2O [mitochondrion] + ATP [mitochondrion] + H(+) [cytoplasm] → ATP [cytoplasm] + H2O [cytoplasm] + phosphate [mitochondrion] + ADP [mitochondrion] + H(+) [mitochondrion] | several | - | MC155355 | -
r261 | NADH + 2 ferricytochrome b5 → NAD(+) + 2 ferrocytochrome b5 | cytoplasm | 1.6.2.2 | MC137247 or MC121232 or MC134758 or MC156279 or MC156238 | -
r248 | ubiquinol [mitochondrion] + 2 ferricytochrome c [mitochondrion] + 4 H(+) [mitochondrion] → ubiquinone [mitochondrion] + 2 ferrocytochrome c [mitochondrion] + 4 H(+) [cytoplasm] | several | 1.10.2.2 | MC155756 or MC155547 or MC156691 or MC155567 or MC45199 or MC156821 | -
r252 | 2 ferrocytochrome c [mitochondrion] + 0.5 oxygen [mitochondrion] + 4 H(+) [mitochondrion] → H2O [mitochondrion] + 2 ferricytochrome c [mitochondrion] + 4 H(+) [cytoplasm] | several | 1.9.3.1 | MC156398 or MC156506 or MC86823 or MC155973 | -
r250 | NADPH [cytoplasm] + 2 ferricytochrome c [mitochondrion] → NADP(+) [cytoplasm] + 2 ferrocytochrome c [mitochondrion] | several | 1.6.2.4 | MC29216 or MC121364 or MC151878 | -
r249 | ubiquinol [cytoplasm] + 2 ferricytochrome c [cytoplasm] + 4 H(+) [cytoplasm] → ubiquinone [cytoplasm] + 2 ferrocytochrome c [cytoplasm] + 4 H(+) [extracellular] | several | 1.10.2.2 | MC113242 or MC154478 or MC151635 or MC156691 | -
r253 | 2 ferrocytochrome c [cytoplasm] + 0.5 oxygen [cytoplasm] + 4 H(+) [cytoplasm] → H2O [cytoplasm] + 2 ferricytochrome c [cytoplasm] + 4 H(+) [extracellular] | several | 1.9.3.1 | MC157333 or MC145821 or MC105848 | -

Genes: MC106515, MC164214, MC190555, MC155320, MC154518, MC51513, MC151329, MC152336, MC148102, MC179665, MC32382, MC152392, MC144857, MC151217, MC151220, MC151225, MC151229, MC154692, MC154765, MC155447, MC157362, 48654, MC90140, MC89842, MC138520, MC113746, MC155756, MC155547, MC156691, MC155567, MC45199, MC156821, MC113242, MC154478, MC151635, MC29216, MC121364, MC151878, MC151049, MC156398, MC156506, MC86823, MC155973, MC157333, MC145821, MC105848, MC151146, MC142188, MC151227, MC150244, MC138684, MC113014, MC39129, MC136063, MC155309, MC108767, MC72589, MC156306, MC154376, MC154894, MC51865, MC157014, MC157176, MC28521, MC172750, MC156788, MC106834, MC155978, MC155977, MC170328, MC176847, MC156695, MC135464, MC156121, MC155360, MC184805, MC156495, MC33882, MC157117, MC73240, MC155281, MC156899, MC156564, MC155027, MC156773, MC156370, MC157102, MC185539, MC156830, MC156135, MC155355, MC137247, MC121232, MC134758, MC156279, MC156238